One subsystem of KBase model GCF_000328705.1, a genome-scale metabolic model of Saccharothrix espanaensis DSM 44229: 8 reactions and 21 genes.
The model file names no subsystems; reactions are grouped by the subsystem or pathway that their identifiers have in BiGG, VMH, KEGG or MetaCyc, so a group may be only a fragment of its pathway.

1. hydrogenase (ubiquinone-8: 2 protons), EC 1.18.99.1
   2 H+ [cytosol] + H2 [cytosol] + Ubiquinone-8 [cytosol] -> 2 H+ [extracellular space] + Ubiquinol-8 [cytosol]
   Genes: BN6_RS00625

2. succinate dehyrdogenase
   FADH2 + Ubiquinone-8 -> FAD + H+ + Ubiquinol-8  (cytosol)
   Genes: (BN6_RS08270 and BN6_RS34930 and BN6_RS08275 and BN6_RS37465 and BN6_RS34925 and BN6_RS37460) or BN6_RS37450 or BN6_RS37455

3. quinone reductase, EC 1.6.5.2, 1.6.5.3
   NADH + H+ + 2-Demethylmenaquinone 8 -> NAD + 2-Demethylmenaquinol 8  (cytosol)
   Genes: BN6_RS12715 and BN6_RS03730 and BN6_RS34490

4. NAD(P) transhydrogenase, EC 1.6.1.1
   NADH [cytosol] + NADP [cytosol] + 2 H+ [extracellular space] <-> NAD [cytosol] + NADPH [cytosol] + 2 H+ [cytosol]
   Genes: (BN6_RS07610 and BN6_RS07620 and BN6_RS07615) or BN6_RS31820

5. Nitrate reductase (Ubiquinol-8), EC 1.7.99.4
   2 H+ [cytosol] + Nitrate [cytosol] + Ubiquinol-8 [cytosol] -> H2O [cytosol] + 2 H+ [extracellular space] + Nitrite [cytosol] + Ubiquinone-8 [cytosol]
   Genes: BN6_RS24690

6. Nitrate reductase (Menaquinol-8)
   2 H+ [cytosol] + Nitrate [cytosol] + Menaquinol 8 [cytosol] <-> H2O [cytosol] + 2 H+ [extracellular space] + Nitrite [cytosol] + Menaquinone 8 [cytosol]
   Genes: BN6_RS24690

7. NADH dehydrogenase (menaquinone-8 & 0 protons), EC 1.6.5.3
   NADH + H+ + Menaquinone 8 -> NAD + Menaquinol 8  (cytosol)
   Genes: BN6_RS12715 and BN6_RS03730 and BN6_RS34490

8. cytochrome oxidase bd (menaquinol-8: 2 protons)
   0.5 O2 [cytosol] + 2 H+ [cytosol] + Menaquinol 8 [cytosol] -> H2O [cytosol] + 2 H+ [extracellular space] + Menaquinone 8 [cytosol]
   Genes: BN6_RS07995 or BN6_RS00625 or BN6_RS07990 or BN6_RS00630 or BN6_RS37450 or BN6_RS34935

Genes: BN6_RS00625, BN6_RS08270, BN6_RS34930, BN6_RS08275, BN6_RS37465, BN6_RS34925, BN6_RS37460, BN6_RS37450, BN6_RS37455, BN6_RS12715, BN6_RS03730, BN6_RS34490, BN6_RS07610, BN6_RS07620, BN6_RS07615, BN6_RS31820, BN6_RS24690, BN6_RS07995, BN6_RS07990, BN6_RS00630, BN6_RS34935

Subsystem: Oxidative Phosphorylation